yl_cyto_manipulated (erik40021/Modeling_iGEM): Xylose Metabolism
Organism: an organism or community that the file does not name
3 reactions.

1. xylose reductase (XYLR), EC 1.1.1.21, 1.1.1.307
   H + Nicotinamide adenine dinucleotide phosphate reduced + D_Xylose -> Nicotinamide adenine dinucleotide phosphate + Xylitol  (cytoplasm)

2. xylitol dehydrogenase D xyulose forming (XYLTD_D), EC 1.1.1.14, 1.1.1.9
   Nicotinamide adenine dinucleotide + Xylitol -> H + Nicotinamide adenine dinucleotide reduced + D_Xylulose  (cytoplasm)

3. xylulokinase (XYLK), EC 2.7.1.17
   ATP + D_Xylulose -> H + ADP + D Xylulose 5 phosphate  (cytoplasm)